P3_G9 (Mvgnu/glyclact): Murein Recycling
Organism: an organism or community that the file does not name
34 reactions and 22 genes.
The model file names no subsystems; reactions are grouped by the subsystem or pathway that their identifiers have in BiGG, VMH, KEGG or MetaCyc, so a group may be only a fragment of its pathway.

1. Murein D,D-endopeptidase (murein3px4p) (periplasm) (MDDEP2pp)
   H2O + Two disacharide linked murein units, tripeptide crosslinked tetrapeptide (A2pm->D-ala) (middle of chain) => Two linked disacharide tetrapeptide and tripeptide murein units (uncrosslinked, middle of chain)  (periplasm)
   Genes: FAFGDGMC_05113 or FAFGDGMC_06233 or FAFGDGMC_06385

2. Murein lytic transglycosylase (murein4p3p) (periplasm) (MLTGY2pp)
   Two linked disacharide tetrapeptide and tripeptide murein units (uncrosslinked, middle of chain) => N-Acetyl-D-glucosamine(anhydrous)N-Acetylmuramyl-tripeptide + N-Acetyl-D-glucosamine(anhydrous)N-Acetylmuramyl-tetrapeptide  (periplasm)
   Genes: FAFGDGMC_00955 or FAFGDGMC_04244

3. N-Acetyl-D-glucosamine(anhydrous)N-Acetylmuramyl-tripeptide amidase (periplasm) (AGM3PApp)
   N-Acetyl-D-glucosamine(anhydrous)N-Acetylmuramyl-tripeptide + H2O => L-alanine-D-glutamate-meso-2,6-diaminoheptanedioate + N-Acetyl-D-glucosamine(anhydrous)N-Acetylmuramic acid  (periplasm)
   Genes: FAFGDGMC_00598 or FAFGDGMC_06232

4. Tripeptide (LalaDgluMdap) transport via ABC system (periplasm) (3PEPTabcpp)
   L-alanine-D-glutamate-meso-2,6-diaminoheptanedioate [periplasm] + ATP [cytosol] + H2O [cytosol] => L-alanine-D-glutamate-meso-2,6-diaminoheptanedioate [cytosol] + ADP [cytosol] + H+ [cytosol] + Phosphate [cytosol]
   Genes: FAFGDGMC_01795 or (FAFGDGMC_03299 and FAFGDGMC_03444 and FAFGDGMC_03794) or (FAFGDGMC_01780 and FAFGDGMC_03444 and FAFGDGMC_03794 and FAFGDGMC_03803) or (FAFGDGMC_03299 and FAFGDGMC_03444 and FAFGDGMC_03794 and FAFGDGMC_03803) or (FAFGDGMC_03299 and FAFGDGMC_03794 and FAFGDGMC_04638 and FAFGDGMC_05590)

5. L-alanyl-gamma-D-glutamyl-meso-diaminopimelate hydrolase (LADGMDH)
   L-alanine-D-glutamate-meso-2,6-diaminoheptanedioate + H2O => Meso-2,6-Diaminoheptanedioate + L-alanine-D-glutamate  (cytosol)
   Genes: FAFGDGMC_02904

6. L-alanyl-gamma-glutamate epimerase (ALAGLUE), EC 5.1.1.20
   L-alanine-D-glutamate <=> L-alanine-L-glutamate  (cytosol)

7. L-alanyl-gamma-L-glutamate peptidase (LALGP), EC 3.4.13.18
   L-alanine-L-glutamate + H2O => L-Alanine + L-Glutamate  (cytosol)
   Genes: FAFGDGMC_01136

8. N-Acetyl-D-glucosamine(anhydrous)N-Acetylmuramyl-tetrapeptide amidase (periplasm) (AGM4PApp)
   N-Acetyl-D-glucosamine(anhydrous)N-Acetylmuramyl-tetrapeptide + H2O => L-alanine-D-glutamate-meso-2,6-diaminoheptanedioate-D-alanine + N-Acetyl-D-glucosamine(anhydrous)N-Acetylmuramic acid  (periplasm)
   Genes: FAFGDGMC_00598 or FAFGDGMC_06232

9. Tetrapeptide L,D-carboxypeptidase (periplasm) (4PCPpp)
   L-alanine-D-glutamate-meso-2,6-diaminoheptanedioate-D-alanine + H2O => L-alanine-D-glutamate-meso-2,6-diaminoheptanedioate + D-Alanine  (periplasm)
   Genes: FAFGDGMC_06385

10. Tetrapeptide (LalaDgluMdapDala) transport via ABC system (periplasm) (4PEPTabcpp)
   L-alanine-D-glutamate-meso-2,6-diaminoheptanedioate-D-alanine [periplasm] + ATP [cytosol] + H2O [cytosol] => L-alanine-D-glutamate-meso-2,6-diaminoheptanedioate-D-alanine [cytosol] + ADP [cytosol] + H+ [cytosol] + Phosphate [cytosol]
   Genes: FAFGDGMC_01795 or (FAFGDGMC_03444 and FAFGDGMC_03794) or (FAFGDGMC_03794 and FAFGDGMC_04638 and FAFGDGMC_05590) or (FAFGDGMC_01780 and FAFGDGMC_03444 and FAFGDGMC_03794 and FAFGDGMC_03803)

11. Tetrapeptide L,D-carboxypeptidase (4PCP)
   L-alanine-D-glutamate-meso-2,6-diaminoheptanedioate-D-alanine + H2O => L-alanine-D-glutamate-meso-2,6-diaminoheptanedioate + D-Alanine  (cytosol)
   Genes: FAFGDGMC_02624

12. UDP-N-acetylmuramate:L-alanyl-gamma-D-glutamyl-meso-diaminopimelate-D-alanine ligase (UM4PL)
   L-alanine-D-glutamate-meso-2,6-diaminoheptanedioate-D-alanine + ATP + UDP-N-acetylmuramate => ADP + H+ + Phosphate + UDP-N-acetylmuramoyl-L-alanyl-D-gamma-glutamyl-meso-2,6-diaminopimelate-D-alanine  (cytosol)

13. UDP-N-acetylmuramoyl-L-alanyl-D-gamma-glutamyl-meso-2,6-diaminopimelate-D-alanine L,D-carboxypeptidase (UM4PCP)
   H2O + UDP-N-acetylmuramoyl-L-alanyl-D-gamma-glutamyl-meso-2,6-diaminopimelate-D-alanine => D-Alanine + UDP-N-acetylmuramoyl-L-alanyl-D-gamma-glutamyl-meso-2,6-diaminopimelate  (cytosol)
   Genes: FAFGDGMC_02624

14. N-Acetyl-D-glucosamine(anhydrous)N-Acetylmuramyl-tetrapeptide L,D-carboxypeptidase (periplasmic) (AGM4PCPpp)
   N-Acetyl-D-glucosamine(anhydrous)N-Acetylmuramyl-tetrapeptide + H2O => D-Alanine + N-Acetyl-D-glucosamine(anhydrous)N-Acetylmuramyl-tripeptide  (periplasm)
   Genes: FAFGDGMC_06385

15. GlcNAc-anhMurNAc tetrapeptide transport in via proton symport (periplasm) (AGM4Pt2pp)
   N-Acetyl-D-glucosamine(anhydrous)N-Acetylmuramyl-tetrapeptide [periplasm] + H+ [periplasm] => N-Acetyl-D-glucosamine(anhydrous)N-Acetylmuramyl-tetrapeptide [cytosol] + H+ [cytosol]

16. N-Acetyl-D-glucosamine(anhydrous)N-Acetylmuramyl-tetrapeptide amidase (AGM4PA)
   N-Acetyl-D-glucosamine(anhydrous)N-Acetylmuramyl-tetrapeptide + H2O => L-alanine-D-glutamate-meso-2,6-diaminoheptanedioate-D-alanine + N-Acetyl-D-glucosamine(anhydrous)N-Acetylmuramic acid  (cytosol)
   Genes: FAFGDGMC_00598 or FAFGDGMC_06232

17. N-Acetyl-D-glucosamine(anhydrous)N-Acetylmuramyl beta -1,4-N-acetylglucosaminidase (AGMH)
   N-Acetyl-D-glucosamine(anhydrous)N-Acetylmuramic acid + H2O => N-Acetyl-D-glucosamine + 1,6-anhydrous-N-Acetylmuramate  (cytosol)
   Genes: FAFGDGMC_02195

18. N-acetylglucosamine kinase (ACGAMK), EC 2.7.1.59
   N-Acetyl-D-glucosamine + ATP => N-Acetyl-D-glucosamine 6-phosphate + ADP + H+  (cytosol)
   Genes: FAFGDGMC_01101 or FAFGDGMC_01866

19. 1,6-anhydrous-N-Acetylmuramate kinase (ANHMK)
   1,6-anhydrous-N-Acetylmuramate + ATP + H2O => N-acetylmuramate 6-phosphate + ADP + H+  (cytosol)

20. N-Acetyl-D-glucosamine(anhydrous)N-Acetylmuramyl-tetrapeptide L,D-carboxypeptidase (AGM4PCP)
   N-Acetyl-D-glucosamine(anhydrous)N-Acetylmuramyl-tetrapeptide + H2O => D-Alanine + N-Acetyl-D-glucosamine(anhydrous)N-Acetylmuramyl-tripeptide  (cytosol)
   Genes: FAFGDGMC_02624

21. N-Acetyl-D-glucosamine(anhydrous)N-Acetylmuramyl-tripeptide amidase (AGM3PA)
   N-Acetyl-D-glucosamine(anhydrous)N-Acetylmuramyl-tripeptide + H2O => L-alanine-D-glutamate-meso-2,6-diaminoheptanedioate + N-Acetyl-D-glucosamine(anhydrous)N-Acetylmuramic acid  (cytosol)
   Genes: FAFGDGMC_00598 or FAFGDGMC_06232

22. N-Acetyl-D-glucosamine(anhydrous)N-Acetylmuramyl-tripeptide beta -1,4-N-acetylglucosaminidase (AGM3PH)
   N-Acetyl-D-glucosamine(anhydrous)N-Acetylmuramyl-tripeptide + H2O => N-Acetyl-D-glucosamine + 1,6-anhydrous-N-Acetylmuramyl-tripeptide  (cytosol)
   Genes: FAFGDGMC_02195

23. Anhydrous-N-Acetylmuramyl-tripeptide amidase (AM3PA)
   1,6-anhydrous-N-Acetylmuramyl-tripeptide + H2O => L-alanine-D-glutamate-meso-2,6-diaminoheptanedioate + 1,6-anhydrous-N-Acetylmuramate  (cytosol)
   Genes: FAFGDGMC_00598 or FAFGDGMC_06232

24. N-Acetyl-D-glucosamine(anhydrous)N-Acetylmuramyl-tetrapeptide beta -1,4-N-acetylglucosaminidase (AGM4PH)
   N-Acetyl-D-glucosamine(anhydrous)N-Acetylmuramyl-tetrapeptide + H2O => N-Acetyl-D-glucosamine + 1,6-anhydrous-N-Acetylmuramyl-tetrapeptide  (cytosol)
   Genes: FAFGDGMC_02195

25. Anhydrous-N-Acetylmuramyl-tetrapeptide amidase (AM4PA)
   1,6-anhydrous-N-Acetylmuramyl-tetrapeptide + H2O => L-alanine-D-glutamate-meso-2,6-diaminoheptanedioate-D-alanine + 1,6-anhydrous-N-Acetylmuramate  (cytosol)
   Genes: FAFGDGMC_00598 or FAFGDGMC_06232

26. Anhydrous-N-Acetylmuramyl-tetrapeptide L,D-carboxypeptidase (AM4PCP)
   1,6-anhydrous-N-Acetylmuramyl-tetrapeptide + H2O => D-Alanine + 1,6-anhydrous-N-Acetylmuramyl-tripeptide  (cytosol)
   Genes: FAFGDGMC_02624

27. Murein D,D-endopeptidase (murein5px4p) (periplasm) (MDDEP3pp)
   H2O + Two disacharide linked murein units, pentapeptide crosslinked tetrapeptide (A2pm->D-ala) (middle of chain) => Two linked disacharide pentapeptide and tetrapeptide murein units (uncrosslinked, middle of chain)  (periplasm)
   Genes: FAFGDGMC_05113 or FAFGDGMC_06233 or FAFGDGMC_06385

28. Murein D,D-endopeptidase (murein4px4px4p) (periplasm) (MDDEP4pp)
   H2O + Three disacharide linked murein units (tetrapeptide crosslinked tetrapeptide (A2pm->D-ala) & tetrapeptide corsslinked tetrapeptide (A2pm->D-ala)) (middle of chain) => Three disacharide linked murein units (tetrapeptide crosslinked tetrapeptide (A2pm->D-ala), one uncrosslinked tetrapaptide) (middle of chain)  (periplasm)
   Genes: FAFGDGMC_05113 or FAFGDGMC_06233 or FAFGDGMC_06385

29. Murein lytic transglycosylase (murein4px4p4p) (periplasm) (MLTGY4pp)
   Three disacharide linked murein units (tetrapeptide crosslinked tetrapeptide (A2pm->D-ala), one uncrosslinked tetrapaptide) (middle of chain) => N-Acetyl-D-glucosamine(anhydrous)N-Acetylmuramyl-tetrapeptide + Two disacharide linked murein units, tetrapeptide corsslinked tetrapeptide (A2pm->D-ala) (middle of chain)  (periplasm)
   Genes: FAFGDGMC_00955 or FAFGDGMC_04244

30. Murein D,D-endopeptidase (murein4px4p) (periplasm) (MDDEP1pp)
   H2O + Two disacharide linked murein units, tetrapeptide corsslinked tetrapeptide (A2pm->D-ala) (middle of chain) => Two linked disacharide tetrapeptide murein units (uncrosslinked, middle of chain)  (periplasm)
   Genes: FAFGDGMC_05113 or FAFGDGMC_06233 or FAFGDGMC_06385

31. Murein lytic transglycosylase (murein4p4p) (periplasm) (MLTGY1pp)
   Two linked disacharide tetrapeptide murein units (uncrosslinked, middle of chain) => 2 N-Acetyl-D-glucosamine(anhydrous)N-Acetylmuramyl-tetrapeptide  (periplasm)
   Genes: FAFGDGMC_00955 or FAFGDGMC_04244

32. Murein L,D-endopeptidase (murein3px3p) (periplasm) (MLDEP1pp)
   H2O + Two disacharide linked murein units, tripeptide crosslinked tripeptide (A2pm->A2pm) (middle of chain) => Two linked disacharide tripeptide murein units (uncrosslinked, middle of chain)  (periplasm)
   Genes: FAFGDGMC_04654

33. Murein lytic transglycosylase (murein3p3p) (periplasm) (MLTGY3pp)
   Two linked disacharide tripeptide murein units (uncrosslinked, middle of chain) => 2 N-Acetyl-D-glucosamine(anhydrous)N-Acetylmuramyl-tripeptide  (periplasm)
   Genes: FAFGDGMC_00955 or FAFGDGMC_04244

34. Murein L,D-endopeptidase (murein5px3p) (periplasm) (MLDEP2pp)
   H2O + Two disacharide linked murein units, pentapeptide corsslinked tripeptide (A2pm->A2pm) (middle of chain) => Two linked disacharide pentapeptide and tripeptide murein units (uncrosslinked, middle of chain)  (periplasm)
   Genes: FAFGDGMC_04654

Genes: FAFGDGMC_01795, FAFGDGMC_03299, FAFGDGMC_03444, FAFGDGMC_03794, FAFGDGMC_01780, FAFGDGMC_03803, FAFGDGMC_04638, FAFGDGMC_05590, FAFGDGMC_02624, FAFGDGMC_06385, FAFGDGMC_01101, FAFGDGMC_01866, FAFGDGMC_00598, FAFGDGMC_06232, FAFGDGMC_02195, FAFGDGMC_02904, FAFGDGMC_01136, FAFGDGMC_05113, FAFGDGMC_06233, FAFGDGMC_04654, FAFGDGMC_00955, FAFGDGMC_04244